One subsystem of Path2Models BMID000000140324, a genome-scale metabolic model of Thermoproteus uzoniensis (strain 768-20): 11 reactions and 10 genes.
The model assigns no subsystems; reactions are grouped by the KEGG pathway of their KEGG reaction, so a group may be only a fragment of its pathway. Arrows are two-way because the pipeline did not curate directions.

1. 4-hydroxy-3-polyprenylbenzoate carboxy-lyase, EC 4.1.1.-
   H(+) + 4-Hydroxy-3-polyprenylbenzoate <=> CO(2) + 2-Polyprenylphenol  (intracellular)
   Genes: TUZN_RS01600 or TUZN_RS03525

2. 3-octaprenyl-4-hydroxybenzoate carboxy-lyase, EC 4.1.1.-
   H(+) + 4-hydroxy-3-octaprenylbenzoate <=> CO(2) + 2-octaprenylphenol  (intracellular)
   Genes: TUZN_RS01600 or TUZN_RS03525

3. all-trans-polyprenyl diphosphate:1,4-dihydroxy-2-naphthoate polyprenyltransferase, EC 2.5.1.74
   1,4-dihydroxy-2-naphthoate + all-trans-Octaprenyl diphosphate <=> diphosphate(3-) + CO(2) + 2-Demethylmenaquinone  (intracellular)
   Genes: TUZN_RS04815

4. S-adenosyl-L-methione:demethylmenaquinone methyltransferase, EC 2.1.1.163
   H(+) + S-adenosyl-L-homocysteine + Menaquinone <=> S-adenosyl-L-methionine + 2-Demethylmenaquinone  (intracellular)
   Genes: TUZN_RS01670

5. R06859, EC 2.1.1.163
   H(+) + Phylloquinone + S-adenosyl-L-homocysteine <=> S-adenosyl-L-methionine + demethylphylloquinone  (intracellular)
   Genes: TUZN_RS01670

6. R06858, EC 2.5.1.-
   1,4-dihydroxy-2-naphthoate + Phytyl diphosphate <=> diphosphate(3-) + CO(2) + demethylphylloquinone  (intracellular)
   Genes: TUZN_RS04815

7. Polyisopentenylpyrolinate:4-hydroxybenzoate nonaprenyltransferase, EC 2.5.1.-, 2.5.1.39
   H(+) + diphosphate(3-) + 4-Hydroxy-3-polyprenylbenzoate <=> 4-hydroxybenzoate + all-trans-Polyprenyl diphosphate  (intracellular)
   Genes: TUZN_RS01605 or TUZN_RS09900

8. all-trans-octaprenyl-diphosphate:4-hydroxybenzoate 3-octaprenyltransferase, EC 2.5.1.-, 2.5.1.39
   4-hydroxybenzoate + all-trans-Octaprenyl diphosphate <=> diphosphate(3-) + 4-hydroxy-3-octaprenylbenzoate  (intracellular)
   Genes: TUZN_RS01605 or TUZN_RS09900

9. R08774, EC 2.1.1.201
   S-adenosyl-L-homocysteine + 2-Polyprenyl-3-methyl-6-methoxy-1,4-benzoquinone <=> S-adenosyl-L-methionine + 2-Polyprenyl-6-methoxy-1,4-benzoquinone  (intracellular)
   Genes: TUZN_RS01670

10. methyltransferase, EC 2.1.1.163, 2.1.1.201
   H(+) + S-adenosyl-L-homocysteine + 2-Octaprenyl-3-methyl-6-methoxy-1,4-benzoquinone <=> S-adenosyl-L-methionine + 6-methoxy-2-octaprenyl-1,4-benzoquinone  (intracellular)
   Genes: TUZN_RS01670

11. L-tyrosine:2-oxoglutarate aminotransferase, EC 2.6.1.1, 2.6.1.5, 2.6.1.57, 2.6.1.9
   2-oxoglutarate + L-tyrosine zwitterion <=> 3-(4-hydroxyphenyl)pyruvate + L-glutamate  (intracellular)
   Genes: TUZN_RS02705 or TUZN_RS08495 or TUZN_RS02795 or TUZN_RS07980

Genes: TUZN_RS01600, TUZN_RS03525, TUZN_RS01605, TUZN_RS09900, TUZN_RS01670, TUZN_RS04815, TUZN_RS02705, TUZN_RS08495, TUZN_RS02795, TUZN_RS07980

Subsystem: Ubiquinone and other terpenoid-quinone biosynthesis